Suthers2009 - Genome-scale metabolic network of Mycoplasma genitalium (iPS189) (SystemsBioinformatics/ecmtool): Nucleotide Salvage Pathway
Organism: Mycoplasmoides genitalium G37
45 reactions and 17 genes.
The model file names no subsystems; reactions are grouped by the subsystem or pathway that their identifiers have in BiGG, VMH, KEGG or MetaCyc, so a group may be only a fragment of its pathway.

- Adenosine + Phosphate ⇌ Adenine + alpha-D-Ribose 1-phosphate in the cytoplasm. purine-nucleoside phosphorylase (Adenosine) (EC 2.4.2.1), encoded by MG049.
- Adenine + 5-Phospho-alpha-D-ribose 1-diphosphate → AMP + Diphosphate in the cytoplasm. adenine phosphoribosyltransferase (EC 2.4.2.7, 2.4.2.8), encoded by MG276.
- Deoxyadenosine + Phosphate ⇌ 2-Deoxy-D-ribose 1-phosphate + Adenine in the cytoplasm. purine-nucleoside phosphorylase (Deoxyadenosine) (EC 2.4.2.1), encoded by MG049.
- Deoxyguanosine + Phosphate ⇌ 2-Deoxy-D-ribose 1-phosphate + Guanine in the cytoplasm. purine-nucleoside phosphorylase (Deoxyguanosine) (EC 2.4.2.1, 2.4.2.4), encoded by MG049.
- Deoxyinosine + Phosphate ⇌ 2-Deoxy-D-ribose 1-phosphate + Hypoxanthine in the cytoplasm. purine-nucleoside phosphorylase (Deoxyinosine) (EC 2.4.2.1, 2.4.2.4), encoded by MG049.
- Deoxyuridine + Phosphate ⇌ 2-Deoxy-D-ribose 1-phosphate + Uracil in the cytoplasm. purine-nucleoside phosphatase (deoxyuridine) (EC 2.4.2.1, 2.4.2.2, 2.4.2.3), encoded by MG051.
- Phosphate + Thymidine ⇌ 2-Deoxy-D-ribose 1-phosphate + Thymine in the cytoplasm. thymidine phosphorylase (EC 2.4.2.2, 2.4.2.4), encoded by MG051.
- 5-Phospho-alpha-D-ribose 1-diphosphate + Uracil → Diphosphate + UMP in the cytoplasm. uracil phosphoribosyltransferase (EC 2.4.2.9), encoded by MG030.
- Hypoxanthine + 5-Phospho-alpha-D-ribose 1-diphosphate ⇌ IMP + Diphosphate in the cytoplasm. hypoxanthine phosphoribosyltransferase (Hypoxanthine), encoded by MG458.
- ATP + Inosine ⇌ ADP + H+ + IMP in the cytoplasm. inosine kinase (EC 2.7.1.73), no gene assigned.
- Inosine + Phosphate ⇌ Hypoxanthine + alpha-D-Ribose 1-phosphate in the cytoplasm. purine-nucleoside phosphorylase (Inosine) (EC 2.4.2.1, 2.4.2.15), encoded by MG049.
- Guanosine + Phosphate ⇌ Guanine + alpha-D-Ribose 1-phosphate in the cytoplasm. purine-nucleoside phosphorylase (Guanosine) (EC 2.4.2.1, 2.4.2.15), encoded by MG049.
- Guanine + H2O + H+ → Ammonium + Xanthine in the cytoplasm. guanine deaminase (EC 3.5.4.3), no gene assigned.
- Phosphate + Xanthosine ⇌ alpha-D-Ribose 1-phosphate + Xanthine in the cytoplasm. purine-nucleoside phosphorylase (Xanthosine) (EC 2.4.2.-, 2.4.2.1), encoded by MG049.
- ADP + Reduced thioredoxin → dADP + H2O + Oxidized thioredoxin in the cytoplasm. ribonucleoside-diphosphate reductase (ADP) (EC 1.17.4.1), encoded by MG229 and MG230 and MG231.
- ATP + dADP ⇌ ADP + dATP in the cytoplasm. nucleoside-diphosphate kinase (ATP:dADP) (EC 2.7.4.6), no gene assigned.
- dATP + H2O + H+ → dITP + Ammonium in the cytoplasm. dATP amine hydrolysis (spontaneous), spontaneous (no gene).
- ATP + dAMP ⇌ ADP + dADP in the cytoplasm. deoxyadenylate kinase (EC 2.7.4.11, 2.7.4.13, 2.7.4.3), encoded by MG171.
- AMP + ATP ⇌ 2 ADP in the cytoplasm. adenylate kinase (EC 2.7.4.3), encoded by MG171.
- ATP + CMP ⇌ ADP + CDP in the cytoplasm. cytidylate kinase (CMP) (EC 2.7.4.14, 2.7.4.25), encoded by MG330.
- ATP + CDP ⇌ ADP + CTP in the cytoplasm. nucleoside-diphosphate kinase (ATP:CDP) (EC 2.7.4.6), no gene assigned.
- CDP + Reduced thioredoxin → dCDP + H2O + Oxidized thioredoxin in the cytoplasm. ribonucleoside-diphosphate reductase (CDP) (EC 1.17.4.1), encoded by MG229 and MG230 and MG231.
- ATP + dCDP ⇌ ADP + dCTP in the cytoplasm. nucleoside-diphosphate kinase (ATP:dCDP) (EC 2.7.4.6), no gene assigned.
- ATP + dCMP ⇌ ADP + dCDP in the cytoplasm. cytidylate kinase (dCMP) (EC 2.7.4.13, 2.7.4.14, 2.7.4.25), encoded by MG330.
- ATP + Cytidine → ADP + CMP + H+ in the cytoplasm. cytidine kinase (ATP) (EC 2.7.1.213, 2.7.1.48), encoded by MG382.
- ATP + dGMP ⇌ ADP + dGDP in the cytoplasm. deoxyguanylate kinase (dGMP:ATP) (EC 2.7.4.12, 2.7.4.13, 2.7.4.8), encoded by MG107.
- ATP + dGDP ⇌ ADP + dGTP in the cytoplasm. nucleoside-diphosphate kinase (ATP:dGDP) (EC 2.7.4.6), no gene assigned.
- ATP + GDP ⇌ ADP + GTP in the cytoplasm. nucleoside-diphosphate kinase (ATP:GDP) (EC 2.7.4.6), no gene assigned.
- ATP + GMP ⇌ ADP + GDP in the cytoplasm. guanylate kinase (GMP:ATP) (EC 2.7.4.8), encoded by MG107.
- ATP + H2O + H+ → ITP + Ammonium in the cytoplasm. ATP amine hydrolysis (spontaneous) (EC 3.5.4.17, 3.5.4.18), spontaneous (no gene).
- ATP + H+ + Nicotinate D-ribonucleotide ⇌ Deamino-NAD+ + Diphosphate in the cytoplasm. nicotinate-nucleotide adenylyltransferase (EC 2.7.7.1, 2.7.7.18), encoded by MG240.
- ATP + Thymidine → ADP + dTMP + H+ in the cytoplasm. thymidine kinase (ATP:thymidine) (EC 2.7.1.145, 2.7.1.21), encoded by MG034.
- ATP + dTMP ⇌ ADP + dTDP in the cytoplasm. dTMP kinase (EC 2.7.4.12, 2.7.4.13, 2.7.4.9), encoded by MG006.
- ATP + dTDP ⇌ ADP + dTTP in the cytoplasm. nucleoside-diphosphate kinase (ATP:dTDP) (EC 2.7.4.6), no gene assigned.
- ATP + UDP ⇌ ADP + UTP in the cytoplasm. nucleoside-diphosphate kinase (ATP:UDP) (EC 2.7.4.6), no gene assigned.
- Cytidine + GTP → CMP + GDP + H+ in the cytoplasm. cytidine kinase (GTP) (EC 2.7.1.213, 2.7.1.48), encoded by MG382.
- Cytidine + H2O + H+ → Ammonium + Uridine in the cytoplasm. cytidine deaminase (EC 3.5.4.5), encoded by MG052.
- ATP + Uridine → ADP + H+ + UMP in the cytoplasm. uridine kinase (ATP:Uridine) (EC 2.7.1.213, 2.7.1.48), encoded by MG382.
- GTP + Uridine → GDP + H+ + UMP in the cytoplasm. uridine kinase (GTP:Uridine) (EC 2.7.1.48), encoded by MG382.
- Deoxycytidine + H2O + H+ → Deoxyuridine + Ammonium in the cytoplasm. deoxycytidine deaminase (EC 3.5.4.5), encoded by MG052.
- dUMP + 5,10-Methylenetetrahydrofolate → 7,8-Dihydrofolate + dTMP in the cytoplasm. thymidylate synthase (EC 2.1.1.45), encoded by MG227.
- GDP + Reduced thioredoxin → dGDP + H2O + Oxidized thioredoxin in the cytoplasm. ribonucleoside-diphosphate reductase (GDP) (EC 1.17.4.1), encoded by MG229 and MG230 and MG231.
- GTP + H2O + H+ → Ammonium + XTP in the cytoplasm. GTP amine hydrolysis (spontaneous), spontaneous (no gene).
- Reduced thioredoxin + UDP → dUDP + H2O + Oxidized thioredoxin in the cytoplasm. ribonucleoside-diphosphate reductase (UDP) (EC 1.17.4.1), encoded by MG229 and MG230 and MG231.
- ATP + dUDP ⇌ ADP + dUTP in the cytoplasm. nucleoside-diphosphate kinase (ATP:dUDP) (EC 2.7.4.6), no gene assigned.